One subsystem of S96_minglc_871_04-11-2021 (andreas-wagner-uzh/community-assembly-2022), a genome-scale metabolic model of an organism or community that the file does not name: 4 reactions.
The model file names no subsystems; reactions are grouped by the subsystem or pathway that their identifiers have in BiGG, VMH, KEGG or MetaCyc, so a group may be only a fragment of its pathway.

1. 2-Deoxy-D-ribose-5-phosphate acetaldehyde-lyase
   deoxyribose-5-phosphate <=> Acetaldehyde + Glyceraldehyde3-phosphate  (cytosol)

2. Sedoheptulose-7-phosphate:D-glyceraldehyde-3-phosphate
   Glyceraldehyde3-phosphate + s7p <=> D-fructose-6-phosphate + D-Erythrose4-phosphate  (cytosol)

3. D-Glucono-1,5-lactone lactonohydrolase
   H2O + Gluconolactone => glcn  (cytosol)

4. D-gluconate:NADP+ oxidoreductase
   NADP + glcn <=> NADPH + H+ + 2dhguln  (cytosol)

Subsystem: Pentose phosphate pathway